One subsystem of AGORA2 Escherichia coli 3 2608, a genome-scale metabolic model of Escherichia coli 3 2608, version 2.01: 132 reactions and 13 genes.

1. 2-methylpropionyl-ACPmalonyl-[acyl-carrier-protein] C-acyltransferase (decarboxylating), EC 2.3.1.41
   2-methylpropionyl-ACP,isobutyryl-ACP + H+ + Malonyl-[acyl-carrier protein] -> 4-methyl-3-oxo-pentanoyl-ACP + acyl carrier protein + CO2  (cytosol)
   Genes: EC32608_RS24340 and EC32608_RS24360

2. 4-methyl-3-oxo-pentanoyl-ACPNADP+ oxidoreductase, EC 1.1.1.100
   4-methyl-3-oxo-pentanoyl-ACP + H+ + NADPH <-> 4-methyl-3-hydroxy-pentanoyl-ACP + NADP+  (cytosol)
   Genes: EC32608_RS24350 or EC32608_RS06390

3. 3-methylbutanoyl-ACPmalonyl-[acyl-carrier-protein] C-acyltransferase (decarboxylating), EC 2.3.1.41
   3-methylbutanoyl-ACP,isovaleryl-ACP + H+ + Malonyl-[acyl-carrier protein] -> 5-methyl-3-oxo-hexanoyl-ACP + acyl carrier protein + CO2  (cytosol)
   Genes: EC32608_RS24340 and EC32608_RS24360

4. 5-methyl-3-oxo-hexanoyl-ACPNADP+ oxidoreductase, EC 1.1.1.100
   5-methyl-3-oxo-hexanoyl-ACP + H+ + NADPH <-> 5-methyl-3-hydroxy-hexanoyl-ACP + NADP+  (cytosol)
   Genes: EC32608_RS06390 or EC32608_RS24350

5. 5-methyl-3-hydroxy-hexanoyl-ACP hydro-lyase, EC 4.2.1.59
   5-methyl-3-hydroxy-hexanoyl-ACP -> 5-methyl-trans-hex-2-enoyl-ACP + H2O  (cytosol)

6. 5-methyl-trans-hex-2-enoyl-ACPNAD+ oxidoreductase (A-specific), EC 1.3.1.9
   5-methyl-trans-hex-2-enoyl-ACP + H+ + NADH -> 5-methyl-hexanoyl-ACP + NAD+  (cytosol)
   Genes: EC32608_RS22270

7. 5-methyl-hexanoyl-ACPmalonyl-[acyl-carrier-protein] C-acyltransferase (decarboxylating), EC 2.3.1.41
   5-methyl-hexanoyl-ACP + H+ + Malonyl-[acyl-carrier protein] -> 7-methyl-3-oxo-octanoyl-ACP + acyl carrier protein + CO2  (cytosol)
   Genes: EC32608_RS24340 and EC32608_RS24360

8. 7-methyl-3-oxo-octanoyl-ACPNADP+ oxidoreductase, EC 1.1.1.100
   7-methyl-3-oxo-octanoyl-ACP + H+ + NADPH <-> 7-methyl-3-hydroxy-octanoyl-ACP + NADP+  (cytosol)
   Genes: EC32608_RS24350 or EC32608_RS06390

9. 7-methyl-3-hydroxy-octanoyl-ACP hydro-lyase, EC 4.2.1.59
   7-methyl-3-hydroxy-octanoyl-ACP -> 7-methyl-trans-oct-2-enoyl-ACP + H2O  (cytosol)

10. 7-methyl-trans-oct-2-enoyl-ACPNAD+ oxidoreductase (A-specific), EC 1.3.1.9
   7-methyl-trans-oct-2-enoyl-ACP + H+ + NADH -> 7-methyl-octanoyl-ACP + NAD+  (cytosol)
   Genes: EC32608_RS22270

11. 7-methyl-octanoyl-ACPmalonyl-[acyl-carrier-protein] C-acyltransferase (decarboxylating), EC 2.3.1.41
   7-methyl-octanoyl-ACP + H+ + Malonyl-[acyl-carrier protein] -> 9-methyl-3-oxo-decanoyl-ACP + acyl carrier protein + CO2  (cytosol)
   Genes: EC32608_RS24340 and EC32608_RS24360

12. 9-methyl-3-oxo-decanoyl-ACPNADP+ oxidoreductase, EC 1.1.1.100
   9-methyl-3-oxo-decanoyl-ACP + H+ + NADPH <-> 9-methyl-3-hydroxy-decanoyl-ACP + NADP+  (cytosol)
   Genes: EC32608_RS24350 or EC32608_RS06390

13. 9-methyl-3-hydroxy-decanoyl-ACP hydro-lyase, EC 4.2.1.59
   9-methyl-3-hydroxy-decanoyl-ACP -> 9-methyl-trans-dec-2-enoyl-ACP + H2O  (cytosol)

14. 9-methyl-trans-dec-2-enoyl-ACPNAD+ oxidoreductase (A-specific), EC 1.3.1.9
   9-methyl-trans-dec-2-enoyl-ACP + H+ + NADH -> 9-methyl-decanoyl-ACP + NAD+  (cytosol)
   Genes: EC32608_RS22270

15. 9-methyl-decanoyl-ACPmalonyl-[acyl-carrier-protein] C-acyltransferase (decarboxylating), EC 2.3.1.41
   9-methyl-decanoyl-ACP + H+ + Malonyl-[acyl-carrier protein] -> 11-methyl-3-oxo-dodecanoyl-ACP + acyl carrier protein + CO2  (cytosol)
   Genes: EC32608_RS24360 and EC32608_RS24340

16. 11-methyl-3-oxo-dodecanoyl-ACPNADP+ oxidoreductase, EC 1.1.1.100
   11-methyl-3-oxo-dodecanoyl-ACP + H+ + NADPH <-> 11-methyl-3-hydroxy-dodecanoyl-ACP + NADP+  (cytosol)
   Genes: EC32608_RS06390 or EC32608_RS24350

17. 11-methyl-3-hydroxy-dodecanoyl-ACP hydro-lyase, EC 4.2.1.59
   11-methyl-3-hydroxy-dodecanoyl-ACP -> 11-methyl-trans-dodec-2-enoyl-ACP + H2O  (cytosol)

18. 11-methyl-trans-dodec-2-enoyl-ACPNAD+ oxidoreductase (A-specific), EC 1.3.1.9
   11-methyl-trans-dodec-2-enoyl-ACP + H+ + NADH -> 11-methyl-dodecanoyl-ACP + NAD+  (cytosol)
   Genes: EC32608_RS22270

19. 11-methyl-dodecanoyl-ACPmalonyl-[acyl-carrier-protein] C-acyltransferase (decarboxylating), EC 2.3.1.41
   11-methyl-dodecanoyl-ACP + H+ + Malonyl-[acyl-carrier protein] -> 13-methyl-3-oxo-tetra-decanoyl-ACP + acyl carrier protein + CO2  (cytosol)
   Genes: EC32608_RS24340 and EC32608_RS24360

20. 13-methyl-3-oxo-tetra-decanoyl-ACPNADP+ oxidoreductase, EC 1.1.1.100
   13-methyl-3-oxo-tetra-decanoyl-ACP + H+ + NADPH <-> 13-methyl-3-hydroxy-tetra-decanoyl-ACP + NADP+  (cytosol)
   Genes: EC32608_RS24350 or EC32608_RS06390

21. 13-methyl-3-hydroxy-tetra-decanoyl-ACP hydro-lyase, EC 4.2.1.59
   13-methyl-3-hydroxy-tetra-decanoyl-ACP -> 13-methyl-trans-tetra-dec-2-enoyl-ACP + H2O  (cytosol)

22. 13-methyl-trans-tetra-dec-2-enoyl-ACPNAD+ oxidoreductase (A-specific), EC 1.3.1.9
   13-methyl-trans-tetra-dec-2-enoyl-ACP + H+ + NADH -> 13-methyl-tetra-decanoyl-ACP + NAD+  (cytosol)
   Genes: EC32608_RS22270

23. 13-methyl-tetra-decanoyl-ACPmalonyl-[acyl-carrier-protein] C-acyltransferase (decarboxylating), EC 2.3.1.41
   13-methyl-tetra-decanoyl-ACP + H+ + Malonyl-[acyl-carrier protein] -> 15-methyl-3-oxo-hexa-decanoyl-ACP + acyl carrier protein + CO2  (cytosol)
   Genes: EC32608_RS24340 and EC32608_RS24360

24. 15-methyl-3-oxo-hexa-decanoyl-ACPNADP+ oxidoreductase, EC 1.1.1.100
   15-methyl-3-oxo-hexa-decanoyl-ACP + H+ + NADPH <-> 15-methyl-3-hydroxy-hexa-decanoyl-ACP + NADP+  (cytosol)
   Genes: EC32608_RS24350 or EC32608_RS06390

25. 15-methyl-3-hydroxy-hexa-decanoyl-ACP hydro-lyase, EC 4.2.1.59
   15-methyl-3-hydroxy-hexa-decanoyl-ACP -> 15-methyl-trans-hexa-dec-2-enoyl-ACP + H2O  (cytosol)

26. 15-methyl-trans-hexa-dec-2-enoyl-ACPNAD+ oxidoreductase (A-specific), EC 1.3.1.9
   15-methyl-trans-hexa-dec-2-enoyl-ACP + H+ + NADH -> 15-methyl-hexa-decanoyl-ACP + NAD+  (cytosol)
   Genes: EC32608_RS22270

27. 4-methyl-3-oxo-hexanoyl-ACPmalonyl-[acyl-carrier-protein] C-acyltransferase (decarboxylating), EC 2.3.1.41
   2-methylbutanoyl-ACP,2-methylbutyryl-ACP + H+ + Malonyl-[acyl-carrier protein] -> 4-methyl-3-oxo-hexanoyl-ACP + acyl carrier protein + CO2  (cytosol)
   Genes: EC32608_RS24340 and EC32608_RS24360

28. 4-methyl-3-oxo-hexanoyl-ACPNADP+ oxidoreductase, EC 1.1.1.100
   4-methyl-3-oxo-hexanoyl-ACP + H+ + NADPH <-> 4-methyl-3-hydroxy-hexanoyl-ACP + NADP+  (cytosol)
   Genes: EC32608_RS06390 or EC32608_RS24350

29. 4-methyl-3-hydroxy-hexanoyl-ACP hydro-lyase, EC 4.2.1.59
   4-methyl-3-hydroxy-hexanoyl-ACP -> 4-methyl-trans-hex-2-enoyl-ACP + H2O  (cytosol)

30. 4-methyl-trans-hex-2-enoyl-ACPNAD+ oxidoreductase (A-specific), EC 1.3.1.9
   4-methyl-trans-hex-2-enoyl-ACP + H+ + NADH -> 4-methyl-hexanoyl-ACP + NAD+  (cytosol)
   Genes: EC32608_RS22270

31. 4-methyl-hexanoyl-ACPmalonyl-[acyl-carrier-protein] C-acyltransferase (decarboxylating), EC 2.3.1.41
   4-methyl-hexanoyl-ACP + H+ + Malonyl-[acyl-carrier protein] -> 6-methyl-3-oxo-octanoyl-ACP + acyl carrier protein + CO2  (cytosol)
   Genes: EC32608_RS24340 and EC32608_RS24360

32. 6-methyl-3-oxo-octanoyl-ACPNADP+ oxidoreductase, EC 1.1.1.100
   6-methyl-3-oxo-octanoyl-ACP + H+ + NADPH <-> 6-methyl-3-hydroxy-octanoyl-ACP + NADP+  (cytosol)
   Genes: EC32608_RS06390 or EC32608_RS24350

33. 6-methyl-3-hydroxy-octanoyl-ACP hydro-lyase, EC 4.2.1.59
   6-methyl-3-hydroxy-octanoyl-ACP -> 6-methyl-trans-oct-2-enoyl-ACP + H2O  (cytosol)

34. 6-methyl-trans-oct-2-enoyl-ACPNAD+ oxidoreductase (A-specific), EC 1.3.1.9
   6-methyl-trans-oct-2-enoyl-ACP + H+ + NADH -> 6-methyl-octanoyl-ACP + NAD+  (cytosol)
   Genes: EC32608_RS22270

35. 6-methyl-octanoyl-ACPmalonyl-[acyl-carrier-protein] C-acyltransferase (decarboxylating), EC 2.3.1.41
   6-methyl-octanoyl-ACP + H+ + Malonyl-[acyl-carrier protein] -> 8-methyl-3-oxo-decanoyl-ACP + acyl carrier protein + CO2  (cytosol)
   Genes: EC32608_RS24360 and EC32608_RS24340

36. 8-methyl-3-oxo-decanoyl-ACPNADP+ oxidoreductase, EC 1.1.1.100
   8-methyl-3-oxo-decanoyl-ACP + H+ + NADPH <-> 8-methyl-3-hydroxy-decanoyl-ACP + NADP+  (cytosol)
   Genes: EC32608_RS06390 or EC32608_RS24350

37. 8-methyl-3-hydroxy-decanoyl-ACP hydro-lyase, EC 4.2.1.59
   8-methyl-3-hydroxy-decanoyl-ACP -> 8-methyl-trans-dec-2-enoyl-ACP + H2O  (cytosol)

38. 8-methyl-trans-dec-2-enoyl-ACPNAD+ oxidoreductase (A-specific), EC 1.3.1.9
   8-methyl-trans-dec-2-enoyl-ACP + H+ + NADH -> 8-methyl-decanoyl-ACP + NAD+  (cytosol)
   Genes: EC32608_RS22270

39. 8-methyl-decanoyl-ACPmalonyl-[acyl-carrier-protein] C-acyltransferase (decarboxylating), EC 2.3.1.41
   8-methyl-decanoyl-ACP + H+ + Malonyl-[acyl-carrier protein] -> 10-methyl-3-oxo-dodecanoyl-ACP + acyl carrier protein + CO2  (cytosol)
   Genes: EC32608_RS24340 and EC32608_RS24360

40. 10-methyl-3-oxo-dodecanoyl-ACPNADP+ oxidoreductase, EC 1.1.1.100
   10-methyl-3-oxo-dodecanoyl-ACP + H+ + NADPH <-> 10-methyl-3-hydroxy-dodecanoyl-ACP + NADP+  (cytosol)
   Genes: EC32608_RS06390 or EC32608_RS24350

41. 10-methyl-3-hydroxy-dodecanoyl-ACP hydro-lyase, EC 4.2.1.59
   10-methyl-3-hydroxy-dodecanoyl-ACP -> 10-methyl-trans-dodec-2-enoyl-ACP + H2O  (cytosol)

42. 10-methyl-trans-dodec-2-enoyl-ACPNAD+ oxidoreductase (A-specific), EC 1.3.1.9
   10-methyl-trans-dodec-2-enoyl-ACP + H+ + NADH -> 10-methyl-dodecanoyl-ACP + NAD+  (cytosol)
   Genes: EC32608_RS22270

43. 10-methyl-dodecanoyl-ACPmalonyl-[acyl-carrier-protein] C-acyltransferase (decarboxylating), EC 2.3.1.41
   10-methyl-dodecanoyl-ACP + H+ + Malonyl-[acyl-carrier protein] -> 12-methyl-3-oxo-tetra-decanoyl-ACP + acyl carrier protein + CO2  (cytosol)
   Genes: EC32608_RS24360 and EC32608_RS24340

44. 12-methyl-3-oxo-tetra-decanoyl-ACPNADP+ oxidoreductase, EC 1.1.1.100
   12-methyl-3-oxo-tetra-decanoyl-ACP + H+ + NADPH <-> 12-methyl-3-hydroxy-tetra-decanoyl-ACP + NADP+  (cytosol)
   Genes: EC32608_RS24350 or EC32608_RS06390

45. 12-methyl-3-hydroxy-tetra-decanoyl-ACP hydro-lyase, EC 4.2.1.59
   12-methyl-3-hydroxy-tetra-decanoyl-ACP -> 12-methyl-trans-tetra-dec-2-enoyl-ACP + H2O  (cytosol)

46. 12-methyl-trans-tetra-dec-2-enoyl-ACPNAD+ oxidoreductase (A-specific), EC 1.3.1.9
   12-methyl-trans-tetra-dec-2-enoyl-ACP + H+ + NADH -> 12-methyl-tetra-decanoyl-ACP + NAD+  (cytosol)
   Genes: EC32608_RS22270

47. 12-methyl-tetra-decanoyl-ACPmalonyl-[acyl-carrier-protein] C-acyltransferase (decarboxylating), EC 2.3.1.41
   12-methyl-tetra-decanoyl-ACP + H+ + Malonyl-[acyl-carrier protein] -> 14-methyl-3-oxo-hexa-decanoyl-ACP + acyl carrier protein + CO2  (cytosol)
   Genes: EC32608_RS24360 and EC32608_RS24340

48. 14-methyl-3-oxo-hexa-decanoyl-ACPNADP+ oxidoreductase, EC 1.1.1.100
   14-methyl-3-oxo-hexa-decanoyl-ACP + H+ + NADPH <-> 14-methyl-3-hydroxy-hexa-decanoyl-ACP + NADP+  (cytosol)
   Genes: EC32608_RS06390 or EC32608_RS24350

49. 14-methyl-3-hydroxy-hexa-decanoyl-ACP hydro-lyase, EC 4.2.1.59
   14-methyl-3-hydroxy-hexa-decanoyl-ACP -> 14-methyl-trans-hexa-dec-2-enoyl-ACP + H2O  (cytosol)

50. 14-methyl-trans-hexa-dec-2-enoyl-ACPNAD+ oxidoreductase (A-specific), EC 1.3.1.9
   14-methyl-trans-hexa-dec-2-enoyl-ACP + H+ + NADH -> 14-methyl-hexa-decanoyl-ACP + NAD+  (cytosol)
   Genes: EC32608_RS22270

51. 10-methyl-trans-undec-2-enoyl-ACPNAD+ oxidoreductase (A-specific), EC 1.3.1.9
   10-methyl-trans-undec-2-enoyl-ACP + H+ + NADH -> 10-methyl-undecanoyl-ACP + NAD+  (cytosol)
   Genes: EC32608_RS22270

52. 10-methyl-undecanoyl-ACPmalonyl-[acyl-carrier-protein] C-acyltransferase (decarboxylating), EC 2.3.1.41
   10-methyl-undecanoyl-ACP + H+ + Malonyl-[acyl-carrier protein] -> 12-methyl-3-oxo-tridecanoyl-ACP + acyl carrier protein + CO2  (cytosol)
   Genes: EC32608_RS24340 and EC32608_RS24360

53. 12-methyl-3-oxo-tridecanoyl-ACPNADP+ oxidoreductase, EC 1.1.1.100
   12-methyl-3-oxo-tridecanoyl-ACP + H+ + NADPH <-> 12-methyl-3-hydroxy-tridecanoyl-ACP + NADP+  (cytosol)
   Genes: EC32608_RS24350 or EC32608_RS06390

54. 12-methyl-trans-tridec-2-enoyl-ACPNAD+ oxidoreductase (A-specific), EC 1.3.1.9
   12-methyl-trans-tridec-2-enoyl-ACP + H+ + NADH -> 12-methyl-tridecanoyl-ACP + NAD+  (cytosol)
   Genes: EC32608_RS22270

55. 12-methyl-tridecanoyl-ACPmalonyl-[acyl-carrier-protein] C-acyltransferase (decarboxylating), EC 2.3.1.41
   12-methyl-tridecanoyl-ACP + H+ + Malonyl-[acyl-carrier protein] -> 14-methyl-3-oxo-pentadecanoyl-ACP + acyl carrier protein + CO2  (cytosol)
   Genes: EC32608_RS24360 and EC32608_RS24340

56. 14-methyl-3-oxo-pentadecanoyl-ACPNADP+ oxidoreductase, EC 1.1.1.100
   14-methyl-3-oxo-pentadecanoyl-ACP + H+ + NADPH <-> 14-methyl-3-hydroxy-pentadecanoyl-ACP + NADP+  (cytosol)
   Genes: EC32608_RS24350 or EC32608_RS06390

57. 14-methyl-trans-pentadec-2-enoyl-ACPNAD+ oxidoreductase (A-specific), EC 1.3.1.9
   14-methyl-trans-pentadec-2-enoyl-ACP + H+ + NADH -> 14-methyl-pentadecanoyl-ACP + NAD+  (cytosol)
   Genes: EC32608_RS22270

58. 4-methyl-trans-pent-2-enoyl-ACPNAD+ oxidoreductase (A-specific), EC 1.3.1.9
   4-methyl-trans-pent-2-enoyl-ACP + H+ + NADH -> 4-methyl-pentanoyl-ACP + NAD+  (cytosol)
   Genes: EC32608_RS22270

59. 4-methyl-pentanoyl-ACPmalonyl-[acyl-carrier-protein] C-acyltransferase (decarboxylating), EC 2.3.1.41
   4-methyl-pentanoyl-ACP + H+ + Malonyl-[acyl-carrier protein] -> 6-methyl-3-oxo-heptanoyl-ACP + acyl carrier protein + CO2  (cytosol)
   Genes: EC32608_RS24340 and EC32608_RS24360

60. 6-methyl-3-oxo-heptanoyl-ACPNADP+ oxidoreductase, EC 1.1.1.100
   6-methyl-3-oxo-heptanoyl-ACP + H+ + NADPH <-> 6-methyl-3-hydroxy-heptanoyl-ACP + NADP+  (cytosol)
   Genes: EC32608_RS06390 or EC32608_RS24350

61. 6-methyl-trans-hept-2-enoyl-ACPNAD+ oxidoreductase (A-specific), EC 1.3.1.9
   6-methyl-trans-hept-2-enoyl-ACP + H+ + NADH -> 6-methyl-heptanoyl-ACP + NAD+  (cytosol)
   Genes: EC32608_RS22270

62. 6-methyl-heptanoyl-ACPmalonyl-[acyl-carrier-protein] C-acyltransferase (decarboxylating), EC 2.3.1.41
   6-methyl-heptanoyl-ACP + H+ + Malonyl-[acyl-carrier protein] -> 8-methyl-3-oxo-nonanoyl-ACP + acyl carrier protein + CO2  (cytosol)
   Genes: EC32608_RS24360 and EC32608_RS24340

63. 8-methyl-3-oxo-nonanoyl-ACPNADP+ oxidoreductase, EC 1.1.1.100
   8-methyl-3-oxo-nonanoyl-ACP + H+ + NADPH <-> 8-methyl-3-hydroxy-nonanoyl-ACP + NADP+  (cytosol)
   Genes: EC32608_RS06390 or EC32608_RS24350

64. 8-methyl-trans-non-2-enoyl-ACPNAD+ oxidoreductase (A-specific), EC 1.3.1.9
   8-methyl-trans-non-2-enoyl-ACP + H+ + NADH -> 8-methyl-nonanoyl-ACP + NAD+  (cytosol)
   Genes: EC32608_RS22270

65. 8-methyl-nonanoyl-ACPmalonyl-[acyl-carrier-protein] C-acyltransferase (decarboxylating), EC 2.3.1.41
   8-methyl-nonanoyl-ACP + H+ + Malonyl-[acyl-carrier protein] -> 10-methyl-3-oxo-undecanoyl-ACP + acyl carrier protein + CO2  (cytosol)
   Genes: EC32608_RS24340 and EC32608_RS24360

66. 10-methyl-3-oxo-undecanoyl-ACPNADP+ oxidoreductase, EC 1.1.1.100
   10-methyl-3-oxo-undecanoyl-ACP + H+ + NADPH <-> 10-methyl-3-hydroxy-undecanoyl-ACP + NADP+  (cytosol)
   Genes: EC32608_RS06390 or EC32608_RS24350

67. 3-hydroxyacyl-CoA dehydratase (3-hydroxyisobutyryl-CoA), EC 4.2.1.17
   2-Methylprop-2-enoyl-CoA + H2O -> (S)-3-Hydroxyisobutyryl-CoA  (cytosol)
   Genes: EC32608_RS16735 or EC32608_RS08600

68. 3-hydroxyacyl-CoA ((R)-3-hydroxybutanoyl-CoA), EC 4.2.1.55
   (R)-3-hydroxybutanoyl-CoA(4-) <-> crotonoyl-CoA(4-) + H2O  (cytosol)
   Genes: EC32608_RS06400

69. 3-hydroxyacyl-CoA dehydratase (3-hydroxybutanoyl-CoA), EC 4.2.1.17
   (S)-3-hydroxybutanoyl-CoA(4-) <-> crotonoyl-CoA(4-) + H2O  (cytosol)
   Genes: EC32608_RS08600 or EC32608_RS16735

70. 2-Methylprop-2-enoyl-CoA (2-Methylbut-2-enoyl-CoA), EC 4.2.1.17
   2-methylcrotonoyl-CoA(4-) + H2O <-> (2S,3S)-3-hydroxy-2-methylbutanoyl-CoA(4-)  (cytosol)
   Genes: EC32608_RS16735 or EC32608_RS08600

71. 3-hydroxyacyl-CoA dehydrogenase (2-Methylacetoacetyl-CoA), EC 1.1.1.35
   (2S,3S)-3-hydroxy-2-methylbutanoyl-CoA(4-) + NAD+ <-> 2-methylacetoacetyl-CoA(4-) + H+ + NADH  (cytosol)
   Genes: ((EC32608_RS08600 or EC32608_RS16735) and unknown gene) or (EC32608_RS08600 or EC32608_RS16735)

72. Fatty-Acid- Coenzyme A Ligase (Tetradecanoate), EC 6.2.1.3
   ATP + CoA + tetradecanoate (n-C14:0) -> AMP + Diphosphate + Tetradecanoyl-CoA (n-C14:0CoA)  (cytosol)
   Genes: EC32608_RS0226105 or WP_001295492.1

73. C160 Fatty Acid Activation, EC 6.2.1.3
   ATP + CoA + Hexadecanoate (n-C16:0) -> AMP + Palmitoyl-CoA (n-C16:0CoA) + Diphosphate  (cytosol)
   Genes: EC32608_RS0226105 or WP_001295492.1

74. Fatty-Acid- Coenzyme A Ligase (Hexadecenoate)
   ATP + CoA + Hexadecenoate (n-C16:1) <-> AMP + Hexadecenoyl-CoA (n-C16:1CoA) + Diphosphate  (cytosol)
   Genes: EC32608_RS0226105 or WP_001295492.1

75. C180 Fatty Acid Activation, EC 6.2.1.3
   ATP + CoA + octadecanoate (n-C18:0) -> AMP + Diphosphate + Stearoyl-CoA (n-C18:0CoA)  (cytosol)
   Genes: WP_001295492.1 or EC32608_RS0226105

76. C181 Fatty Acid Activation, EC 6.2.1.3
   ATP + CoA + octadecenoate (n-C18:1) -> AMP + Octadecenoyl-CoA (n-C18:1CoA) + Diphosphate  (cytosol)
   Genes: EC32608_RS0226105 or WP_001295492.1

77. fatty-acid--CoA ligase (ANTEISO15), EC 6.2.1.3
   ATP + CoA + Fatty acid (Anteiso-C15:0) <-> fa4coa,Anteiso-C15:0 CoA Anteisopentadecanoyl-CoA + AMP + Diphosphate  (cytosol)
   Genes: EC32608_RS0226105 or WP_001295492.1

78. fatty-acid--CoA ligase (ANTEISO17), EC 6.2.1.3
   ATP + CoA + Fatty acid (Anteiso-C17:0) <-> fa12coa,Anteiso-C17:0 CoA Anteisoheptadecanoyl-CoA + AMP + Diphosphate  (cytosol)
   Genes: WP_001295492.1 or EC32608_RS0226105

79. fatty-acid--CoA ligase (ISO14), EC 6.2.1.3
   ATP + CoA + Fatty acid (Iso-C14:0) <-> AMP + fa1coa,Iso-C14:0 CoA Isotetradecanoyl-CoA + Diphosphate  (cytosol)
   Genes: EC32608_RS0226105 or WP_001295492.1

80. fatty-acid--CoA ligase (ISO15), EC 6.2.1.3
   ATP + CoA + Fatty acid (Iso-C15:0) <-> AMP + fa3coa,Iso-C15:0 CoA Isopentadecanoyl-CoA + Diphosphate  (cytosol)
   Genes: EC32608_RS0226105 or WP_001295492.1

81. fatty-acid--CoA ligase (ISO16), EC 6.2.1.3
   ATP + CoA + Fatty acid (iso-C16:0) <-> AMP + fa6coa,Iso-C16:0 CoA Isohexadecanoyl-CoA + Diphosphate  (cytosol)
   Genes: EC32608_RS0226105 or WP_001295492.1

82. fatty-acid--CoA ligase (ISO17), EC 6.2.1.3
   ATP + CoA + Fatty acid (Iso-C17:0) <-> AMP + fa11coa, Iso-C17:0 CoA Isoheptadecanoyl-CoA + Diphosphate  (cytosol)
   Genes: EC32608_RS0226105 or WP_001295492.1

83. 3-hydroxyacyl-CoA dehydrogenase (acetoacetyl-CoA), EC 1.1.1.35
   Acetoacetyl-CoA + H+ + NADH <-> (S)-3-hydroxybutanoyl-CoA(4-) + NAD+  (cytosol)
   Genes: ((EC32608_RS08600 or EC32608_RS16735) and unknown gene) or (EC32608_RS16735 or EC32608_RS08600)

84. 3-hydroxyacyl-CoA dehydrogenase (3-oxohexanoyl-CoA), EC 1.1.1.35
   3-Oxohexanoyl-CoA + H+ + NADH <-> (S)-3-Hydroxyhexanoyl-CoA + NAD+  (cytosol)
   Genes: ((EC32608_RS08600 or EC32608_RS16735) and unknown gene) or (EC32608_RS16735 or EC32608_RS08600)

85. 3-hydroxyacyl-CoA dehydrogenase (3-oxooctanoyl-CoA), EC 1.1.1.35
   3-Oxooctanoyl-CoA + H+ + NADH <-> (S)-3-Hydroxyoctanoyl-CoA + NAD+  (cytosol)
   Genes: (unknown gene and (EC32608_RS08600 or EC32608_RS16735)) or (EC32608_RS08600 or EC32608_RS16735)

86. 3-hydroxyacyl-CoA dehydratase (3-hydroxyoctanoyl-CoA), EC 4.2.1.17
   (S)-3-Hydroxyoctanoyl-CoA <-> H2O + trans-Oct-2-enoyl-CoA  (cytosol)
   Genes: EC32608_RS08600 or EC32608_RS16735

87. 3-hydroxyacyl-CoA dehydrogenase (3-oxodecanoyl-CoA), EC 1.1.1.35
   3-Oxodecanoyl-CoA + H+ + NADH <-> (S)-3-Hydroxydecanoyl-CoA + NAD+  (cytosol)
   Genes: (unknown gene and (EC32608_RS16735 or EC32608_RS08600)) or (EC32608_RS16735 or EC32608_RS08600)

88. 3-hydroxyacyl-CoA dehydratase (3-hydroxydecanoyl-CoA), EC 4.2.1.17
   (S)-3-Hydroxydecanoyl-CoA <-> trans-Dec-2-enoyl-CoA + H2O  (cytosol)
   Genes: EC32608_RS16735 or EC32608_RS08600

89. 3-hydroxyacyl-CoA dehydrogenase (3-oxododecanoyl-CoA), EC 1.1.1.35
   3-Oxododecanoyl-CoA + H+ + NADH <-> (S)-3-Hydroxydodecanoyl-CoA + NAD+  (cytosol)
   Genes: (unknown gene and (EC32608_RS08600 or EC32608_RS16735)) or (EC32608_RS16735 or EC32608_RS08600)

90. 3-hydroxyacyl-CoA dehydratase (3-hydroxydodecanoyl-CoA), EC 4.2.1.17
   (S)-3-Hydroxydodecanoyl-CoA <-> trans-Dodec-2-enoyl-CoA + H2O  (cytosol)
   Genes: EC32608_RS16735 or EC32608_RS08600

91. 3-hydroxyacyl-CoA dehydrogenase (3-oxotetradecanoyl-CoA), EC 1.1.1.35
   3-Oxotetradecanoyl-CoA + H+ + NADH <-> (S)-3-Hydroxytetradecanoyl-CoA + NAD+  (cytosol)
   Genes: ((EC32608_RS16735 or EC32608_RS08600) and unknown gene) or (EC32608_RS16735 or EC32608_RS08600)

92. 3-hydroxyacyl-CoA dehydratase (3-hydroxytetradecanoyl-CoA), EC 4.2.1.17
   (S)-3-Hydroxytetradecanoyl-CoA <-> H2O + trans-Tetradec-2-enoyl-CoA  (cytosol)
   Genes: EC32608_RS08600 or EC32608_RS16735

93. 3-hydroxyacyl-CoA dehydrogenase (3-oxohexadecanoyl-CoA), EC 1.1.1.35
   3-oxopalmitoyl-CoA(4-) + H+ + NADH <-> (S)-3-Hydroxyhexadecanoyl-CoA + NAD+  (cytosol)
   Genes: (unknown gene and (EC32608_RS16735 or EC32608_RS08600)) or (EC32608_RS08600 or EC32608_RS16735)

94. 3-hydroxyacyl-CoA dehydratase (3-hydroxyhexadecanoyl-CoA), EC 4.2.1.17
   (S)-3-Hydroxyhexadecanoyl-CoA <-> H2O + trans-Hexadec-2-enoyl-CoA  (cytosol)
   Genes: EC32608_RS08600 or EC32608_RS16735

95. 3-hydroxyadipyl-CoA dehydrogenase (NADH), EC 1.1.1.35
   (3S)-3-Hydroxyadipyl-CoA + NAD+ -> H+ + NADH + 3-Oxoadipyl-CoA  (cytosol)
   Genes: (unknown gene and (EC32608_RS08600 or EC32608_RS16735)) or (EC32608_RS08600 or EC32608_RS16735)

96. beta-ketoacyl-ACP synthase, EC 2.3.1.41
   Acetyl-ACP + H+ + Malonyl-[acyl-carrier protein] -> acyl carrier protein + Acetoacetyl-ACP + CO2  (cytosol)
   Genes: (EC32608_RS24360 and EC32608_RS24340) or EC32608_RS16820

97. 3-oxoacyl-[acyl-carrier-protein] reductase (n-C4:0), EC 1.1.1.100
   Acetoacetyl-ACP + H+ + NADPH <-> (3R)-3-Hydroxyacyl-[acyl-carrier protein] + NADP+  (cytosol)
   Genes: EC32608_RS24350 or EC32608_RS06390

98. 3-hydroxyacyl-[acyl-carrier-protein] dehydratase (n-C4:0), EC 4.2.1.59
   (3R)-3-Hydroxyacyl-[acyl-carrier protein] -> But-2-enoyl-[acyl-carrier protein] + H2O  (cytosol)

99. enoyl-[acyl-carrier-protein] reductase (NADH) (n-C4:0), EC 1.3.1.9
   But-2-enoyl-[acyl-carrier protein] + H+ + NADH -> Butyryl-ACP (n-C4:0ACP) + NAD+  (cytosol)
   Genes: EC32608_RS22270

100. 3-oxoacyl-[acyl-carrier-protein] synthase (n-C6:0), EC 2.3.1.41
   Butyryl-ACP (n-C4:0ACP) + H+ + Malonyl-[acyl-carrier protein] -> 3-Oxohexanoyl-[acyl-carrier protein] + acyl carrier protein + CO2  (cytosol)
   Genes: (EC32608_RS24360 and EC32608_RS24340) or EC32608_RS16820

101. 3-oxoacyl-[acyl-carrier-protein] reductase (n-C6:0), EC 1.1.1.100
   3-Oxohexanoyl-[acyl-carrier protein] + H+ + NADPH <-> (R)-3-Hydroxyhexanoyl-[acyl-carrier protein] + NADP+  (cytosol)
   Genes: EC32608_RS24350 or EC32608_RS06390

102. 3-hydroxyacyl-[acyl-carrier-protein] dehydratase (n-C6:0), EC 4.2.1.59
   (R)-3-Hydroxyhexanoyl-[acyl-carrier protein] -> H2O + trans-Hex-2-enoyl-[acyl-carrier protein]  (cytosol)

103. enoyl-[acyl-carrier-protein] reductase (NADH) (n-C6:0), EC 1.3.1.9
   H+ + NADH + trans-Hex-2-enoyl-[acyl-carrier protein] -> Hexanoyl-ACP (n-C6:0ACP) + NAD+  (cytosol)
   Genes: EC32608_RS22270

104. 3-oxoacyl-[acyl-carrier-protein] synthase (n-C8:0), EC 2.3.1.41
   H+ + Hexanoyl-ACP (n-C6:0ACP) + Malonyl-[acyl-carrier protein] -> 3-Oxooctanoyl-[acyl-carrier protein] + acyl carrier protein + CO2  (cytosol)
   Genes: (EC32608_RS24340 and EC32608_RS24360) or EC32608_RS16820

105. 3-oxoacyl-[acyl-carrier-protein] reductase (n-C8:0), EC 1.1.1.100
   3-Oxooctanoyl-[acyl-carrier protein] + H+ + NADPH <-> (R)-3-Hydroxyoctanoyl-[acyl-carrier protein] + NADP+  (cytosol)
   Genes: EC32608_RS06390 or EC32608_RS24350

106. 3-hydroxyacyl-[acyl-carrier-protein] dehydratase (n-C8:0), EC 4.2.1.59
   (R)-3-Hydroxyoctanoyl-[acyl-carrier protein] -> H2O + trans-Oct-2-enoyl-[acyl-carrier protein]  (cytosol)

107. enoyl-[acyl-carrier-protein] reductase (NADH) (n-C8:0), EC 1.3.1.9
   H+ + NADH + trans-Oct-2-enoyl-[acyl-carrier protein] -> NAD+ + Octanoyl-ACP (n-C8:0ACP)  (cytosol)
   Genes: EC32608_RS22270

108. 3-oxoacyl-[acyl-carrier-protein] synthase (n-C10:0), EC 2.3.1.41
   H+ + Malonyl-[acyl-carrier protein] + Octanoyl-ACP (n-C8:0ACP) -> 3-Oxodecanoyl-[acyl-carrier protein] + acyl carrier protein + CO2  (cytosol)
   Genes: (EC32608_RS24360 and EC32608_RS24340) or EC32608_RS16820

109. 3-oxoacyl-[acyl-carrier-protein] reductase (n-C10:0), EC 1.1.1.100
   3-Oxodecanoyl-[acyl-carrier protein] + H+ + NADPH <-> (R)-3-Hydroxydecanoyl-[acyl-carrier protein] + NADP+  (cytosol)
   Genes: EC32608_RS24350 or EC32608_RS06390

110. 3-hydroxyacyl-[acyl-carrier-protein] dehydratase (n-C10:0), EC 4.2.1.59
   (R)-3-Hydroxydecanoyl-[acyl-carrier protein] -> H2O + trans-Dec-2-enoyl-[acyl-carrier protein]  (cytosol)

111. enoyl-[acyl-carrier-protein] reductase (NADH) (n-C10:0), EC 1.3.1.9
   H+ + NADH + trans-Dec-2-enoyl-[acyl-carrier protein] -> Decanoyl-ACP (n-C10:0ACP) + NAD+  (cytosol)
   Genes: EC32608_RS22270

112. 3-oxoacyl-[acyl-carrier-protein] synthase (n-C12:0), EC 2.3.1.41
   Decanoyl-ACP (n-C10:0ACP) + H+ + Malonyl-[acyl-carrier protein] -> 3-Oxododecanoyl-[acyl-carrier protein] + acyl carrier protein + CO2  (cytosol)
   Genes: (EC32608_RS24340 and EC32608_RS24360) or EC32608_RS16820

113. 3-oxoacyl-[acyl-carrier-protein] reductase (n-C12:0), EC 1.1.1.100
   3-Oxododecanoyl-[acyl-carrier protein] + H+ + NADPH <-> (R)-3-Hydroxydodecanoyl-[acyl-carrier protein] + NADP+  (cytosol)
   Genes: EC32608_RS06390 or EC32608_RS24350

114. 3-hydroxyacyl-[acyl-carrier-protein] dehydratase (n-C12:0), EC 4.2.1.59
   (R)-3-Hydroxydodecanoyl-[acyl-carrier protein] -> H2O + trans-Dodec-2-enoyl-[acyl-carrier protein]  (cytosol)

115. enoyl-[acyl-carrier-protein] reductase (NADH) (n-C12:0), EC 1.3.1.9
   H+ + NADH + trans-Dodec-2-enoyl-[acyl-carrier protein] -> Dodecanoyl-ACP (n-C12:0ACP) + NAD+  (cytosol)
   Genes: EC32608_RS22270

116. 3-oxoacyl-[acyl-carrier-protein] synthase (n-C14:0), EC 2.3.1.41
   Dodecanoyl-ACP (n-C12:0ACP) + H+ + Malonyl-[acyl-carrier protein] -> 3-Oxotetradecanoyl-[acyl-carrier protein] + acyl carrier protein + CO2  (cytosol)
   Genes: (EC32608_RS24340 and EC32608_RS24360) or EC32608_RS16820

117. 3-oxoacyl-[acyl-carrier-protein] reductase (n-C14:0), EC 1.1.1.100
   3-Oxotetradecanoyl-[acyl-carrier protein] + H+ + NADPH <-> (R)-3-Hydroxytetradecanoyl-[acyl-carrier protein] + NADP+  (cytosol)
   Genes: EC32608_RS24350 or EC32608_RS06390

118. 3-hydroxyacyl-[acyl-carrier-protein] dehydratase (n-C14:0), EC 4.2.1.59
   (R)-3-Hydroxytetradecanoyl-[acyl-carrier protein] -> H2O + trans-Tetradec-2-enoyl-[acyl-carrier protein]  (cytosol)

119. enoyl-[acyl-carrier-protein] reductase (NADH) (n-C14:0), EC 1.3.1.9
   H+ + NADH + trans-Tetradec-2-enoyl-[acyl-carrier protein] -> Myristoyl-ACP (n-C14:0ACP) + NAD+  (cytosol)
   Genes: EC32608_RS22270

120. 3-oxoacyl-[acyl-carrier-protein] synthase (n-C16:0), EC 2.3.1.41
   H+ + Malonyl-[acyl-carrier protein] + Myristoyl-ACP (n-C14:0ACP) -> 3-Oxohexadecanoyl-[acyl-carrier protein] + acyl carrier protein + CO2  (cytosol)
   Genes: (EC32608_RS24340 and EC32608_RS24360) or EC32608_RS16820

121. 3-oxoacyl-[acyl-carrier-protein] reductase (n-C16:0), EC 1.1.1.100
   3-Oxohexadecanoyl-[acyl-carrier protein] + H+ + NADPH <-> R-3-hydroxypalmitoyl-[acyl-carrier protein] + NADP+  (cytosol)
   Genes: EC32608_RS06390 or EC32608_RS24350

122. 3-hydroxyacyl-[acyl-carrier-protein] dehydratase (n-C16:0), EC 4.2.1.59
   R-3-hydroxypalmitoyl-[acyl-carrier protein] -> H2O + trans-Hexadec-2-enoyl-[acyl-carrier protein]  (cytosol)

123. enoyl-[acyl-carrier-protein] reductase (NADH) (n-C16:0), EC 1.3.1.9
   H+ + NADH + trans-Hexadec-2-enoyl-[acyl-carrier protein] -> NAD+ + Palmitoyl-ACP (n-C16:0ACP)  (cytosol)
   Genes: EC32608_RS22270

124. 3-oxoacyl-[acyl-carrier-protein] synthase (n-C18:0), EC 2.3.1.41
   H+ + Malonyl-[acyl-carrier protein] + Palmitoyl-ACP (n-C16:0ACP) -> 3-Oxooctadecanoyl-[acyl-carrier protein] + acyl carrier protein + CO2  (cytosol)
   Genes: EC32608_RS24360 and EC32608_RS24340

125. 3-oxoacyl-[acyl-carrier-protein] reductase (n-C18:0), EC 1.1.1.100
   3-Oxooctadecanoyl-[acyl-carrier protein] + H+ + NADPH <-> (R)-3-Hydroxyoctadecanoyl-[acyl-carrier protein] + NADP+  (cytosol)
   Genes: EC32608_RS06390 or EC32608_RS24350

126. 3-hydroxyacyl-[acyl-carrier-protein] dehydratase (n-C18:0), EC 4.2.1.59
   (R)-3-Hydroxyoctadecanoyl-[acyl-carrier protein] -> H2O + trans-octadec-2-enoyl-[acyl-carrier protein]  (cytosol)

127. enoyl-[acyl-carrier-protein] reductase (NADH) (n-C18:0), EC 1.3.1.9
   H+ + NADH + trans-octadec-2-enoyl-[acyl-carrier protein] -> NAD+ + Octadecanoyl-ACP (n-C18:0ACP)  (cytosol)
   Genes: EC32608_RS22270

128. Palmitoyl Coenzyme A Hydrolase
   docosanoylcoa + H2O <-> CoA + Behenic acid + H+  (cytosol)
   Genes: EC32608_RS17605 or EC32608_RS03845

129. Palmitoyl Coenzyme A Hydrolase, EC 3.1.2.2
   H2O + tetracosanoyl-CoA (n-C24:0CoA) <-> CoA + H+ + lignocerate  (cytosol)
   Genes: EC32608_RS03845 or EC32608_RS17605

130. RE3237
   H2O + nervonyl coenzyme A <-> CoA + H+ + nervonate  (cytosol)
   Genes: EC32608_RS03845 or EC32608_RS17605

131. RE3238
   11-cis-eicosenoyl-CoA + H2O <-> Eicosenoic acid + CoA + H+  (cytosol)
   Genes: EC32608_RS03845 or EC32608_RS17605

132. RE3239
   cis-13-docosenoyl-CoA + H2O <-> CoA + docosenoic acid (C22:1) + H+  (cytosol)
   Genes: EC32608_RS17605 or EC32608_RS03845

Genes: EC32608_RS24350, EC32608_RS06390, EC32608_RS24360, EC32608_RS24340, EC32608_RS16820, EC32608_RS22270, EC32608_RS08600, EC32608_RS16735, EC32608_RS06400, EC32608_RS0226105, WP_001295492.1, EC32608_RS17605, EC32608_RS03845

Subsystem: Fatty acid synthesis